A KEGG organism pathway
Organism: Clostridioides difficile 630Derm (Prokaryotes > Bacteria > Clostridia > Clostridioides)
Derived from the reference map by orthology, which does not show that the pathway is active here.

## Genes
  mutS (CD630DERM_19770): DNA mismatch repair protein MutS [K03555]
  mutS2 (CD630DERM_07090): DNA mismatch repair protein [K07456]
  CD630DERM_21450: DNA mismatch repair protein [K07456]
  mutL (CD630DERM_19760): DNA mismatch repair protein MutL [K03572]
  pcrA (CD630DERM_03280): DNA helicase, UvrD/REP type [K03657; EC 5.6.2.4]
  CD630DERM_10380: putative helicase, superfamily 1, UvrD-family [K03657; EC 5.6.2.4]
  CD630DERM_07490: putative DNA helicase, UvrD/REP type [K03657; EC 5.6.2.4]
  CD630DERM_04550: putative helicase, UvrD family [K03657; EC 5.6.2.4]
  xseA (CD630DERM_12030): Exodeoxyribonuclease 7 large subunit [K03601; EC 3.1.11.6]
  xseB (CD630DERM_12040): Exodeoxyribonuclease VII small subunit [K03602; EC 3.1.11.6]
  recJ (CD630DERM_27460): Single-stranded-DNA-specific exonuclease [K07462; EC 3.1.-.-]
  CD630DERM_29410: putative phage single-strand DNA-bindingprotein [K03111]
  ssb1 (CD630DERM_36620): Single-stranded DNA-binding protein(Helix-destabilizing protein) [K03111]
  dnaE (CD630DERM_33960): DNA polymerase III DnaE subunit alpha [K02337; EC 2.7.7.7]
  polC (CD630DERM_13050): PolIII (PolC) alpha subunit [K03763; EC 2.7.7.7]
  dnaN (CD630DERM_00020): DNA polymerase III subunit beta [K02338; EC 2.7.7.7]
  dnaX (CD630DERM_00160): DNA polymerase III subunits gamma and tau [K02343; EC 2.7.7.7]
  CD630DERM_24740: putative DNA polymerase III, delta subunit [K02340; EC 2.7.7.7]
  CD630DERM_35490: DNA polymerase III, delta prime subunit [K02341; EC 2.7.7.7]
  dnaQ (CD630DERM_23940): DNA polymerase III, epsilon subunit [K02342; EC 2.7.7.7]
  ligA (CD630DERM_33090): DNA ligase (Polydeoxyribonucleotide synthase[NAD+]) [K01972; EC 6.5.1.2]
  CD630DERM_09350: putative S-adenosyl-L-methionine-dependentmethyltransferase [K06223; EC 2.1.1.72]

This pathway is Mismatch repair - Clostridioides difficile 630Derm.
KEGG pathway pdf03430
Class: Genetic Information Processing > Replication and repair
